One subsystem of Path2Models BMID000000141904, a genome-scale metabolic model of Ketogulonicigenium vulgare (strain Y25): 5 reactions and 7 genes.
The model assigns no subsystems; reactions are grouped by the KEGG pathway of their KEGG reaction, so a group may be only a fragment of its pathway. Arrows are two-way because the pipeline did not curate directions.

1. R07765, EC 1.3.1.93
   H(+) + NADH(2-) + (2E)-Octadecenoyl-[acp] ⇌ Octadecanoyl-[acyl-carrier protein] + NAD(+)  (intracellular)
   Genes: EIO_0102 or EIO_1110
   KEGG R07765

2. R07764, EC 4.2.1.134
   H2O + (2E)-Octadecenoyl-[acp] ⇌ 3-Hydroxyoctadecanoyl-[acp]  (intracellular)
   Genes: EIO_1562
   KEGG R07764

3. R07763, EC 1.1.1.100
   H(+) + 3-Oxostearoyl-[acp] + NADPH ⇌ 3-Hydroxyoctadecanoyl-[acp] + NADP(+)  (intracellular)
   Genes: EIO_1141 or EIO_2624
   KEGG R07763

4. R07759, EC 1.1.1.-, 1.1.1.211, 1.1.1.330
   H(+) + 3-oxooctadecanoyl-CoA(4-) + NADPH ⇌ 3-hydroxyoctadecanoyl-CoA(4-) + NADP(+)  (intracellular)
   Genes: EIO_1141 or EIO_2624
   KEGG R07759

5. R07762, EC 2.3.1.179, 2.3.1.199, 2.3.1.41
   CO(2) + 3-Oxostearoyl-[acp] + holo-[acyl-carrier protein] ⇌ carboxyacetyl-[acyl-carrier protein] + palmitoyl-[acyl-carrier protein]  (intracellular)
   Genes: EIO_1145 or EIO_0103
   KEGG R07762

Subsystem: Biosynthesis of unsaturated fatty acids